Pyrimidine metabolism in an organism or community that the file does not name
Subsystem of 12633 (SBRG/Pseudomonas_putida_GEMs), a genome-scale metabolic model of an organism or community that the file does not name. It holds 4 reactions and 5 genes.
The model file names no subsystems; reactions are grouped by the subsystem or pathway that their identifiers have in BiGG, VMH, KEGG or MetaCyc, so a group may be only a fragment of its pathway.

reaction | equation | compartment | EC | gene rule | PMID
dCTP deaminase | CTP + H2O + H+ => Ammonium + UTP | cytosol | 3.5.4.13 | PP_1100 | -
Dihydroorotase | N-Carbamoyl-L-aspartate => (S)-Dihydroorotate + H2O + H+ | mitochondrion | 3.5.2.3 | 12633_04341 or 12633_05121 | -
Dihydropyrimidinase | 5,6-dihydrouracil + H2O => N-Carbamoyl-beta-alanine + H+ | cytosol | 3.5.2.2 | 12633_03637 | -
Thymidylate synthase (FAD dependent) | DUMP + H+ + 5,10-Methylenetetrahydrofolate + NADPH => DTMP + NADP+ + 5,6,7,8-Tetrahydrofolate | cytosol | 2.1.1.148 | 12633_00300 | -